Pathway: Metabolic pathways - Malaciobacter canalis (part 5 of 6)
KEGG pathway acaa01100
Organism: Malaciobacter canalis (Prokaryotes > Bacteria > Campylobacterota > Malaciobacter)
The steps and any description are KEGG's general ones. This genome's genes are matched to them by orthology.

Further reactions:
S-Ribosyl-L-homocysteine <=> L-Homocysteine. S-Ribosyl-L-homocysteine <=> (S)-4,5-Dihydroxypentane-2,3-dione + L-Homocysteine (R01291, EC 4.4.1.21). Catalysed by S-ribosylhomocysteine lyase: luxS (ACAN_0228).
7,8-Dihydroneopterin 3'-triphosphate <=> 6-Pyruvoyltetrahydropterin. 7,8-Dihydroneopterin 3'-triphosphate <=> 6-Pyruvoyltetrahydropterin + Triphosphate (R04286, EC 4.2.3.12). Catalysed by 6-pyruvoyltetrahydropterin/6-carboxytetrahydropterin synthase: queD.
6-Amino-6-deoxyfutalosine <=> Futalosine. 6-Amino-6-deoxyfutalosine + H2O <=> Futalosine + Ammonia (R10695, EC 3.5.4.40). Catalysed by aminodeoxyfutalosine deaminase: ACAN_0642.
Ammonia <=> L-Glutamine. ATP + L-Glutamate + Ammonia <=> ADP + Orthophosphate + L-Glutamine (R00253, EC 6.3.1.2). Catalysed by glutamine synthetase: glnA (ACAN_2345).
(2R)-3-Sulfolactate <=> 3-Sulfopyruvate. (2R)-3-Sulfolactate + NAD+ <=> 3-Sulfopyruvate + NADH + H+ (R07136, EC 1.1.1.37). Catalysed by malate dehydrogenase: mdh.
O-Phospho-L-homoserine <=> L-Threonine. O-Phospho-L-homoserine + H2O <=> L-Threonine + Orthophosphate (R01466, EC 4.2.3.1). Catalysed by threonine synthase: thrC (ACAN_0422), ACAN_1239.
Reduced FMN <=> FMN. Reduced FMN + NAD+ <=> FMN + NADH + H+ (R05705, EC 1.5.1.39). Catalysed by FMN reductase [NAD(P)H]: rdxA (ACAN_0019).
L-Serine <=> Pyruvate. L-Serine <=> Pyruvate + Ammonia (R00220, EC 4.3.1.19). Catalysed by threonine dehydratase: ilvA.
8-Amino-7-(carboxyamino)nonanoate <=> Dethiobiotin. 8-Amino-7-(carboxyamino)nonanoate + ATP <=> Dethiobiotin + ADP + Orthophosphate (R12934, EC 6.3.3.3). Catalysed by dethiobiotin synthetase: bioD.
GDP-4-dehydro-6-deoxy-D-mannose <=> GDP-4-amino-4,6-dideoxy-alpha-D-mannose. GDP-4-amino-4,6-dideoxy-alpha-D-mannose + 2-Oxoglutarate <=> GDP-4-dehydro-6-deoxy-D-mannose + L-Glutamate (R10460, EC 2.6.1.102). Catalysed by perosamine synthetase: ACAN_0877, ACAN_2659.
1D-myo-Inositol 3-phosphate <=> myo-Inositol. 1D-myo-Inositol 3-phosphate + H2O <=> myo-Inositol + Orthophosphate (R01187, EC 3.1.3.25). Catalysed by myo-inositol-1(or 4)-monophosphatase: suhB (ACAN_0602), ACAN_1983.
(S)-Malate <=> Pyruvate + CO2. (S)-Malate + NADP+ <=> Pyruvate + CO2 + NADPH + H+ (R00216, EC 1.1.1.40). Catalysed by malate dehydrogenase (oxaloacetate-decarboxylating)(NADP+): maeA (ACAN_1557).
Dihydrolipoylprotein <=> Lipoylprotein. Dihydrolipoylprotein + NAD+ <=> Lipoylprotein + NADH + H+ (R03815, EC 1.8.1.4). Catalysed by dihydrolipoyl dehydrogenase: lpdA.
1-Acyl-sn-glycerol 3-phosphate <=> Phosphatidate. Phosphatidate + CoA <=> 1-Acyl-sn-glycerol 3-phosphate + Acyl-CoA (R02241, EC 2.3.1.51). Catalysed by 1-acyl-sn-glycerol-3-phosphate acyltransferase: plsC (ACAN_0331), ACAN_1736.
(S)-1-Pyrroline-5-carboxylate <=> L-Proline. L-Proline + NAD+ <=> (S)-1-Pyrroline-5-carboxylate + NADH + H+ (R01248, EC 1.5.1.2). Catalysed by pyrroline-5-carboxylate reductase: proC.
Ectoine <=> N(alpha)-Acetyl-L-2,4-diaminobutyrate. Ectoine + H2O <=> N(alpha)-Acetyl-L-2,4-diaminobutyrate (R09800, EC 3.5.4.44). Catalysed by ectoine hydrolase: doeA (ACAN_1695).
Prephenate <=> Phenylpyruvate. Prephenate <=> Phenylpyruvate + H2O + CO2 (R01373, EC 4.2.1.51). Catalysed by chorismate mutase / prephenate dehydratase: pheA.
Phenylpyruvate <=> L-Phenylalanine. L-Phenylalanine + 2-Oxoglutarate <=> Phenylpyruvate + L-Glutamate (R00694, EC 2.6.1.1, 2.6.1.9). Catalysed by aspartate aminotransferase: aspB; histidinol-phosphate aminotransferase: hisC.
Succinate semialdehyde <=> Succinate. Succinate semialdehyde + NAD+ + H2O <=> Succinate + NADH + H+ (R00713, EC 1.2.1.16). Catalysed by succinate-semialdehyde dehydrogenase / glutarate-semialdehyde dehydrogenase: gabD.
Succinate semialdehyde <=> Succinate. Succinate semialdehyde + NADP+ + H2O <=> Succinate + NADPH + H+ (R00714, EC 1.2.1.16, 1.2.1.79). Catalysed by succinate-semialdehyde dehydrogenase / glutarate-semialdehyde dehydrogenase: gabD.
L-Arogenate <=> L-Phenylalanine. L-Arogenate <=> L-Phenylalanine + H2O + CO2 (R00691, EC 4.2.1.51). Catalysed by chorismate mutase / prephenate dehydratase: pheA.
gamma-L-Glutamyl-L-cysteine <=> Glutathione. ATP + gamma-L-Glutamyl-L-cysteine + Glycine <=> ADP + Orthophosphate + Glutathione (R00497, EC 6.3.2.3). Catalysed by glutathione synthase: ACAN_1398.
D-Glucose 1-phosphate <=> D-Glucose 6-phosphate (R08639, EC 5.4.2.2). Catalysed by phosphomannomutase / phosphoglucomutase: ACAN_0026.
Thiosulfate <=> Tetrathionate. 2 Thiosulfate + 2 Ferricytochrome c <=> Tetrathionate + 2 Ferrocytochrome c (R00029, EC 1.8.2.2). Catalysed by thiosulfate dehydrogenase: ACAN_1808.
Ubiquinone + NADH + H+ => Ubiquinol + NAD+. Ubiquinone + NADH + H+ + 4 H+ <=> Ubiquinol + NAD+ + 4 H+ (R11945, EC 7.1.1.2). Catalysed by NADH-quinone oxidoreductase subunit A: nuoA (ACAN_2371), nuoA2 (ACAN_2697); NADH-quinone oxidoreductase subunit B: nuoB (ACAN_2372), nuoB2 (ACAN_2696); NADH-quinone oxidoreductase subunit C: nuoC2 (ACAN_2695); NADH-quinone oxidoreductase subunit D: nuoD2 (ACAN_2694); NADH-quinone oxidoreductase subunit E: nuoE (ACAN_2374), nuoE2 (ACAN_2693); NADH-quinone oxidoreductase subunit F: nuoF (ACAN_2375), ACAN_2692; NADH-quinone oxidoreductase subunit G: nuoG (ACAN_2377), nuoG2 (ACAN_2691); NADH-quinone oxidoreductase subunit H: nuoH (ACAN_2378), nuoH2 (ACAN_2690); NADH-quinone oxidoreductase subunit I: nuoI (ACAN_2379), nuoI2 (ACAN_2689); NADH-quinone oxidoreductase subunit J: nuoJ (ACAN_2380), nuoJ2 (ACAN_2688); NADH-quinone oxidoreductase subunit K: nuoK (ACAN_2381), nuoK2 (ACAN_2687); NADH-quinone oxidoreductase subunit L: nuoL (ACAN_2382), nuoL2 (ACAN_2686); NADH-quinone oxidoreductase subunit M: nuoM (ACAN_2383), nuoM2 (ACAN_2685); NADH-quinone oxidoreductase subunit N: nuoN (ACAN_2384), nuoN2 (ACAN_2684); NADH-quinone oxidoreductase subunit C/D: nuoCD (ACAN_2373).
D-Ribose 5-phosphate <=> 5-Phospho-alpha-D-ribose 1-diphosphate. ATP + D-Ribose 5-phosphate <=> AMP + 5-Phospho-alpha-D-ribose 1-diphosphate (R01049, EC 2.7.6.1). Catalysed by ribose-phosphate pyrophosphokinase: prs (ACAN_0636).
Thiosulfate <=> Sulfate. Thiosulfate + 5 H2O + 8 Ferricytochrome c <=> 2 Sulfate + 8 Ferrocytochrome c + 10 H+ (R10151). Catalysed by L-cysteine S-thiosulfotransferase: soxA (ACAN_0720); L-cysteine S-thiosulfotransferase: soxX (ACAN_0717); S-sulfosulfanyl-L-cysteine sulfohydrolase: soxB (ACAN_0723); sulfane dehydrogenase subunit SoxC: soxC (ACAN_0715); sulfur-oxidizing protein SoxY: soxY (ACAN_0718); sulfur-oxidizing protein SoxZ: soxZ (ACAN_0719); S-disulfanyl-L-cysteine oxidoreductase SoxD: soxD (ACAN_0716).
2-Oxoadipate <=> Glutaryl-CoA. 2-Oxoadipate + CoA + NAD+ <=> Glutaryl-CoA + CO2 + NADH + H+ (R01933, EC 1.2.1.-). Catalysed by dihydrolipoyl dehydrogenase: lpdA.
Malonyl-[acyl-carrier protein] + Hexadecanoyl-[acp] <=> 3-Oxostearoyl-[acp]. Hexadecanoyl-[acp] + Malonyl-[acyl-carrier protein] <=> 3-Oxostearoyl-[acp] + Acyl-carrier protein + CO2 (R07762, EC 2.3.1.179). Catalysed by 3-oxoacyl-[acyl-carrier-protein] synthase II: fabF.
3-Oxostearoyl-[acp] <=> (3R)-3-Hydroxyoctadecanoyl-[acyl-carrier protein]. 3-Oxostearoyl-[acp] + NADPH + H+ <=> (3R)-3-Hydroxyoctadecanoyl-[acyl-carrier protein] + NADP+ (R07763, EC 1.1.1.100). Catalysed by 3-oxoacyl-[acyl-carrier protein] reductase: fabG.
(3R)-3-Hydroxyoctadecanoyl-[acyl-carrier protein] <=> (2E)-Octadecenoyl-[acp]. (3R)-3-Hydroxyoctadecanoyl-[acyl-carrier protein] <=> (2E)-Octadecenoyl-[acp] + H2O (R07764, EC 2.3.1.-, 4.2.1.-). Catalysed by 3-hydroxyacyl-[acyl-carrier-protein] dehydratase: fabZ.
(2E)-Octadecenoyl-[acp] <=> Octadecanoyl-[acyl-carrier protein]. (2E)-Octadecenoyl-[acp] + NADH + H+ <=> Octadecanoyl-[acyl-carrier protein] + NAD+ (R07765, EC 1.3.1.9). Catalysed by enoyl-[acyl-carrier protein] reductase I: fabI.
CoA <=> Acyl-carrier protein. CoA + Apo-[acyl-carrier protein] <=> Adenosine 3',5'-bisphosphate + Acyl-carrier protein (R01625, EC 2.7.8.7). Catalysed by holo-[acyl-carrier protein] synthase: acpS (ACAN_2527).
Acyl-carrier protein <=> Pantetheine 4'-phosphate. Acyl-carrier protein + H2O <=> Pantetheine 4'-phosphate + Apo-[acyl-carrier protein] (R01623, EC 3.1.4.14). Catalysed by acyl carrier protein phosphodiesterase: ACAN_1521.
Propanoyl-CoA <=> Propanoyl phosphate. Propanoyl-CoA + Orthophosphate <=> Propanoyl phosphate + CoA (R00921, EC 2.3.1.8). Catalysed by phosphate acetyltransferase: pta.
Fumarate <=> L-Aspartate. L-Aspartate <=> Fumarate + Ammonia (R00490, EC 4.3.1.1). Catalysed by aspartate ammonia-lyase: aspA (ACAN_2575).
L-Glutamate <=> L-Glutamine. L-Glutamine + H2O <=> L-Glutamate + Ammonia (R00256, EC 3.5.1.2, 6.3.5.5). Catalysed by glutaminase: glsA (ACAN_2786); carbamoyl-phosphate synthase large subunit: carB; carbamoyl-phosphate synthase small subunit: carA; phosphoribosylformylglycinamidine synthase subunit PurQ / glutaminase: purQ.
2-Oxoglutaramate <=> 2-Oxoglutarate. 2-Oxoglutaramate + H2O <=> 2-Oxoglutarate + Ammonia (R00269, EC 3.5.1.3). Catalysed by omega-amidase: ACAN_0025.
L-Glutamate <=> D-Glutamate (R00260, EC 5.1.1.3). Catalysed by glutamate racemase: murI (ACAN_2425).
2-Oxoglutarate <=> L-Glutamate. 2 L-Glutamate + NADP+ <=> L-Glutamine + 2-Oxoglutarate + NADPH + H+ (R00114, EC 1.4.1.13). Catalysed by glutamate synthase (NADPH) large chain: gltB; glutamate synthase (NADPH) small chain: ACAN_0021, gltD.
L-Glutamate <=> (S)-1-Pyrroline-5-carboxylate. (S)-1-Pyrroline-5-carboxylate + NAD+ + 2 H2O <=> L-Glutamate + NADH + H+ (R00707, EC 1.2.1.88). Catalysed by RHH-type transcriptional regulator, proline utilization regulon repressor / proline dehydrogenase / delta 1-pyrroline-5-carboxylate dehydrogenase: putA.
2-Oxoglutarate <=> L-Glutamate. L-Glutamate + NAD+ + H2O <=> 2-Oxoglutarate + Ammonia + NADH + H+ (R00243, EC 1.4.1.2). Catalysed by glutamate dehydrogenase: gdh2 (ACAN_1046).
(4R)-4-Hydroxy-2-oxoglutarate <=> L-erythro-4-Hydroxyglutamate. L-erythro-4-Hydroxyglutamate + 2-Oxoglutarate <=> (4R)-4-Hydroxy-2-oxoglutarate + L-Glutamate (R05052, EC 2.6.1.1). Catalysed by aspartate aminotransferase: aspB.
L-erythro-4-Hydroxyglutamate <=> L-1-Pyrroline-3-hydroxy-5-carboxylate. L-1-Pyrroline-3-hydroxy-5-carboxylate + NAD+ + 2 H2O <=> L-erythro-4-Hydroxyglutamate + NADH + H+ (R04444, EC 1.2.1.88). Catalysed by RHH-type transcriptional regulator, proline utilization regulon repressor / proline dehydrogenase / delta 1-pyrroline-5-carboxylate dehydrogenase: putA.
L-erythro-4-Hydroxyglutamate <=> L-1-Pyrroline-3-hydroxy-5-carboxylate. L-1-Pyrroline-3-hydroxy-5-carboxylate + NADP+ + 2 H2O <=> L-erythro-4-Hydroxyglutamate + NADPH + H+ (R04445, EC 1.2.1.88). Catalysed by RHH-type transcriptional regulator, proline utilization regulon repressor / proline dehydrogenase / delta 1-pyrroline-5-carboxylate dehydrogenase: putA.
L-erythro-4-Hydroxyglutamate <=> L-4-Hydroxyglutamate semialdehyde. L-erythro-4-Hydroxyglutamate + NADH + H+ <=> L-4-Hydroxyglutamate semialdehyde + NAD+ + H2O (R05051, EC 1.2.1.88). Catalysed by RHH-type transcriptional regulator, proline utilization regulon repressor / proline dehydrogenase / delta 1-pyrroline-5-carboxylate dehydrogenase: putA.
Glyoxylate <=> Glycolate. Glycolate + Acceptor <=> Glyoxylate + Reduced acceptor (R00476, EC 1.1.99.14). Catalysed by glycolate dehydrogenase FAD-linked subunit: ACAN_0192; glycolate dehydrogenase iron-sulfur subunit: ACAN_1391.
Ammonia <=> Hydroxylamine. Ammonia + NAD+ + H2O <=> Hydroxylamine + NADH + H+ (R00143, EC 1.7.99.1). Catalysed by hydroxylamine reductase: ACAN_0020.
L-Aspartate <=> D-Aspartate (R00491, EC 5.1.1.13). Catalysed by aspartate racemase: ACAN_1367.
Acetate <=> Acetyl adenylate. ATP + Acetate <=> Diphosphate + Acetyl adenylate (R00316, EC 6.2.1.1). Catalysed by acetyl-CoA synthetase: ACAN_1330.
Acetyl adenylate <=> Acetyl-CoA. Acetyl adenylate + CoA <=> AMP + Acetyl-CoA (R00236, EC 6.2.1.1). Catalysed by acetyl-CoA synthetase: ACAN_1330.
Acetaldehyde <=> Acetate. Acetaldehyde + NADP+ + H2O <=> Acetate + NADPH + H+ (R00711, EC 1.2.1.-). Catalysed by aldehyde dehydrogenase: aldB (ACAN_2455).
D-Ribose 1,5-bisphosphate <=> 5-Phospho-alpha-D-ribose 1-diphosphate. D-Ribose 1,5-bisphosphate + ATP <=> 5-Phospho-alpha-D-ribose 1-diphosphate + ADP (R06836, EC 2.7.4.23). Catalysed by ribose 1,5-bisphosphokinase: ACAN_1342.
Pyruvate <=> (R)-Lactate. (R)-Lactate + Acceptor <=> Pyruvate + Reduced acceptor (R00297, EC 1.1.99.6). Catalysed by D-lactate dehydrogenase: ACAN_0079.
Pyruvate <=> L-Cysteine. L-Cysteine + H2O <=> Hydrogen sulfide + Pyruvate + Ammonia (R00782, EC 4.4.1.13). Catalysed by cysteine-S-conjugate beta-lyase: metC; cysteine-S-conjugate beta-lyase: ACAN_2370.
L-Cystine <=> Thiocysteine. L-Cystine + H2O <=> Pyruvate + Ammonia + Thiocysteine (R02408, EC 4.4.1.13). Catalysed by cysteine-S-conjugate beta-lyase: metC; cysteine-S-conjugate beta-lyase: ACAN_2370.
L-Cysteate <=> 3-Sulfopyruvate. L-Cysteate + 2-Oxoglutarate <=> 3-Sulfopyruvate + L-Glutamate (R02433, EC 2.6.1.1). Catalysed by aspartate aminotransferase: aspB.
D-Alanine <=> D-Alanyl-D-alanine. ATP + 2 D-Alanine <=> ADP + Orthophosphate + D-Alanyl-D-alanine (R01150, EC 6.3.2.4). Catalysed by D-alanine-D-alanine ligase: ddlA (ACAN_0966).
Pyruvate <=> Acetate. Pyruvate + Ubiquinone + H2O <=> Acetate + Ubiquinol + CO2 (R03145, EC 1.2.5.1). Catalysed by pyruvate dehydrogenase (quinone): ACAN_2130.
3-Sulfinylpyruvate <=> 3-Sulfino-L-alanine. 3-Sulfino-L-alanine + 2-Oxoglutarate <=> 3-Sulfinylpyruvate + L-Glutamate (R02619, EC 2.6.1.1). Catalysed by aspartate aminotransferase: aspB.
L-Cysteine + [Enzyme]-cysteine <=> [Enzyme]-S-sulfanylcysteine. [Enzyme]-cysteine + L-Cysteine <=> [Enzyme]-S-sulfanylcysteine + L-Alanine (R07460, EC 2.8.1.7). Catalysed by cysteine desulfurase: iscS (ACAN_0809), ACAN_2027.
Mercaptopyruvate <=> L-Cysteine. L-Cysteine + 2-Oxoglutarate <=> Mercaptopyruvate + Glutamate (R00896, EC 2.6.1.1). Catalysed by aspartate aminotransferase: aspB.
Methylglyoxal <=> Hydroxyacetone. Methylglyoxal + NADPH + H+ <=> Hydroxyacetone + NADP+ (R02528, EC 1.1.1.-). Catalysed by NADP-dependent alcohol dehydrogenase: ACAN_1896.
Phosphoenolpyruvate <=> Pyruvate. Nucleoside triphosphate + Pyruvate <=> NDP + Phosphoenolpyruvate (R02320, EC 2.7.1.40). Catalysed by pyruvate kinase: pykF.
Oxaloacetate <=> L-Aspartate. L-Aspartate + H2O + Oxygen <=> Oxaloacetate + Ammonia + Hydrogen peroxide (R00357, EC 1.4.3.16). Catalysed by L-aspartate oxidase: nadB.
Oxaloacetate <=> Pyruvate. Oxaloacetate + 2 Sodium cation <=> Pyruvate + CO2 + 2 Sodium cation (R12212, EC 7.2.4.2). Catalysed by oxaloacetate decarboxylase (Na+ extruding) subunit gamma: oadG (ACAN_1418); carboxybiotin decarboxylase: oadB (ACAN_1416).
L-Threonine O-3-phosphate <=> D-1-Aminopropan-2-ol O-phosphate. L-Threonine O-3-phosphate <=> D-1-Aminopropan-2-ol O-phosphate + CO2 (R06530, EC 4.1.1.81). Catalysed by threonine-phosphate decarboxylase: cobD (ACAN_2610).
2-Oxoglutarate <=> Succinyl-CoA. 2-Oxoglutarate + CoA + NAD+ <=> Succinyl-CoA + CO2 + NADH + H+ (R08549, EC 1.2.1.105). Catalysed by dihydrolipoyl dehydrogenase: lpdA.
D-Glutamate <=> D-Glutamine. D-Glutamine + H2O <=> D-Glutamate + Ammonia (R01579, EC 3.5.1.2). Catalysed by glutaminase: glsA; phosphoribosylformylglycinamidine synthase subunit PurQ / glutaminase: purQ.
(9Z,12Z,15Z)-Octadecatrienoic acid <=> Phosphatidylcholine. Phosphatidylcholine + H2O <=> 1-Acyl-sn-glycero-3-phosphocholine + (9Z,12Z,15Z)-Octadecatrienoic acid (R07859, EC 3.1.1.4). Catalysed by phospholipase A1/A2: pldA (ACAN_1856).
(9Z,12Z,15Z)-Octadecatrienoic acid <=> Phosphatidylcholine. Phosphatidylcholine + H2O <=> 2-Acyl-sn-glycero-3-phosphocholine + (9Z,12Z,15Z)-Octadecatrienoic acid (R07860, EC 3.1.1.32). Catalysed by phospholipase A1/A2: pldA.
D-Phenylalanine <=> Phenylpyruvate. D-Phenylalanine + H2O + Quinone <=> Phenylpyruvate + Ammonia + Hydroquinone (R01374, EC 1.4.5.1). Catalysed by D-amino-acid dehydrogenase: ACAN_0975.
Itaconate <=> Itaconyl-CoA. ATP + Itaconate + CoA <=> ADP + Orthophosphate + Itaconyl-CoA (R02404, EC 6.2.1.5). Catalysed by succinyl-CoA synthetase alpha subunit: sucD; succinyl-CoA synthetase beta subunit: sucC.
GTP <=> Guanosine 3'-diphosphate 5'-triphosphate. ATP + GTP <=> AMP + Guanosine 3'-diphosphate 5'-triphosphate (R00429, EC 2.7.6.5). Catalysed by GTP diphosphokinase / guanosine-3',5'-bis(diphosphate) 3'-diphosphatase: spoT (ACAN_0843).
Guanosine 3'-diphosphate 5'-triphosphate <=> Guanosine 3',5'-bis(diphosphate). Guanosine 3'-diphosphate 5'-triphosphate + H2O <=> Guanosine 3',5'-bis(diphosphate) + Orthophosphate (R03409, EC 3.6.1.11, 3.6.1.40). Catalysed by exopolyphosphatase / guanosine-5'-triphosphate,3'-diphosphate pyrophosphatase: ACAN_1483, gppA (ACAN_1981).
Guanosine 3',5'-bis(diphosphate) <=> GDP. Guanosine 3',5'-bis(diphosphate) + H2O <=> GDP + Diphosphate (R00336, EC 3.1.7.2). Catalysed by GTP diphosphokinase / guanosine-3',5'-bis(diphosphate) 3'-diphosphatase: spoT; guanosine-3',5'-bis(diphosphate) 3'-pyrophosphohydrolase: ACAN_1846.
GDP <=> GTP. GTP + Pyruvate <=> GDP + Phosphoenolpyruvate (R00430, EC 2.7.1.40). Catalysed by pyruvate kinase: pykF.
GTP <=> 3',5'-Cyclic GMP. GTP <=> 3',5'-Cyclic GMP + Diphosphate (R00434, EC 4.6.1.1). Catalysed by adenylate cyclase: ACAN_0822.
3',5'-Cyclic GMP <=> GMP. 3',5'-Cyclic GMP + H2O <=> GMP (R01234, EC 3.1.4.17). Catalysed by 3',5'-cyclic-nucleotide phosphodiesterase: ACAN_0506.
Guanine <=> GMP. GMP + Diphosphate <=> Guanine + 5-Phospho-alpha-D-ribose 1-diphosphate (R01229, EC 2.4.2.22). Catalysed by xanthine phosphoribosyltransferase: ACAN_1885.
Xanthine <=> Xanthosine 5'-phosphate. Xanthosine 5'-phosphate + Diphosphate <=> Xanthine + 5-Phospho-alpha-D-ribose 1-diphosphate (R02142, EC 2.4.2.22). Catalysed by xanthine phosphoribosyltransferase: ACAN_1885.
Xanthosine 5'-phosphate <=> Xanthosine. Xanthosine 5'-phosphate + H2O <=> Xanthosine + Orthophosphate (R02719, EC 3.1.3.5). Catalysed by 5'/3'-nucleotidase: umpG.
Xanthosine <=> Xanthine. Xanthosine + Orthophosphate <=> Xanthine + alpha-D-Ribose 1-phosphate (R02297, EC 2.4.2.1). Catalysed by purine/pyrimidine-nucleoside phosphorylase: ACAN_0906.
dGTP <=> dGMP. dGTP + H2O <=> dGMP + Diphosphate (R01855, EC 3.6.1.-). Catalysed by XTP/dITP diphosphohydrolase: ACAN_0740.
dGTP <=> Deoxyguanosine. dGTP + H2O <=> Deoxyguanosine + Triphosphate (R01856, EC 3.1.5.1). Catalysed by dGTPase: dgt (ACAN_1994).
Deoxyguanosine <=> dGMP. dGMP + H2O <=> Deoxyguanosine + Orthophosphate (R01968, EC 3.1.3.5). Catalysed by 5'/3'-nucleotidase: umpG.
GTP <=> dGTP. GTP + Formate <=> dGTP + CO2 + H2O (R11633, EC 1.1.98.6). Catalysed by ribonucleoside-triphosphate reductase (formate): nrdD2 (ACAN_1394).
Dihydrofolate <=> Folate. Dihydrofolate + NAD+ <=> Folate + NADH + H+ (R02235, EC 1.5.1.3). Catalysed by dihydrofolate reductase: folA.
Folate <=> Tetrahydrofolate. Tetrahydrofolate + 2 NAD+ <=> Folate + 2 NADH + 2 H+ (R00937, EC 1.5.1.3). Catalysed by dihydrofolate reductase: folA.
Tetrahydrofolate <=> 10-Formyltetrahydrofolate. 10-Formyltetrahydrofolate + H2O <=> Formate + Tetrahydrofolate (R00944, EC 3.5.1.10). Catalysed by formyltetrahydrofolate deformylase: purU (ACAN_1556).
Folinic acid <=> 5,10-Methenyltetrahydrofolate. ATP + Folinic acid + H+ <=> ADP + Orthophosphate + 5,10-Methenyltetrahydrofolate (R02301, EC 6.3.3.2). Catalysed by 5-formyltetrahydrofolate cyclo-ligase: fau (ACAN_1802).
Tetrahydrofolate <=> 10-Formyltetrahydrofolate. L-Methionyl-tRNA + 10-Formyltetrahydrofolate <=> Tetrahydrofolate + N-Formylmethionyl-tRNA (R03940, EC 2.1.2.9). Catalysed by methionyl-tRNA formyltransferase: fmt (ACAN_2089), ACAN_2667.
Tetrahydrofolate <=> 5,10-Methenyltetrahydrofolate. 5'-Phosphoribosylglycinamide + 5,10-Methenyltetrahydrofolate + H2O <=> 5'-Phosphoribosyl-N-formylglycinamide + Tetrahydrofolate (R04326, EC 2.1.2.2). Catalysed by phosphoribosylglycinamide formyltransferase 1: purN.
Folate <=> Tetrahydrofolate. Tetrahydrofolate + 2 NADP+ <=> Folate + 2 NADPH + 2 H+ (R00940, EC 1.5.1.3). Catalysed by dihydrofolate reductase: folA.
Dihydrofolate <=> Folate. Dihydrofolate + NADP+ <=> Folate + NADPH + H+ (R02236, EC 1.5.1.3). Catalysed by dihydrofolate reductase: folA.
L-Methionine <=> Methanethiol. O-Acetyl-L-homoserine + Methanethiol <=> L-Methionine + Acetate (R00651, EC 2.5.1.49). Catalysed by O-acetylhomoserine (thiol)-lyase: metY (ACAN_2770).
Hydrogen sulfide <=> Thiosulfate. Thiosulfate + Menaquinol <=> Sulfite + Hydrogen sulfide + Menaquinone (R10149, EC 1.8.5.5). Catalysed by thiosulfate reductase / polysulfide reductase chain A: ACAN_0252, ACAN_2514.
Adenylyl sulfate <=> P1,P4-Bis(5'-adenosyl)tetraphosphate. Adenylyl sulfate + ATP <=> Sulfate + P1,P4-Bis(5'-adenosyl)tetraphosphate (R01618, EC 2.7.7.53). Catalysed by ATP adenylyltransferase: ACAN_0969.
Adenosine <=> Adenine. Adenosine + Orthophosphate <=> Adenine + alpha-D-Ribose 1-phosphate (R01561, EC 2.4.2.1). Catalysed by purine-nucleoside/S-methyl-5'-thioadenosine phosphorylase / adenosine deaminase: ACAN_1558; purine/pyrimidine-nucleoside phosphorylase: ACAN_0906.
AMP <=> Adenine. AMP + Diphosphate <=> Adenine + 5-Phospho-alpha-D-ribose 1-diphosphate (R00190, EC 2.4.2.7). Catalysed by adenine phosphoribosyltransferase: apt (ACAN_0867).
P1,P4-Bis(5'-adenosyl)tetraphosphate <=> ADP. ADP + ATP <=> Orthophosphate + P1,P4-Bis(5'-adenosyl)tetraphosphate (R00126, EC 2.7.7.53). Catalysed by ATP adenylyltransferase: ACAN_0969.
ATP <=> 3',5'-Cyclic AMP. ATP <=> 3',5'-Cyclic AMP + Diphosphate (R00089, EC 4.6.1.1). Catalysed by adenylate cyclase: ACAN_0822.
3',5'-Cyclic AMP <=> AMP. 3',5'-Cyclic AMP + H2O <=> AMP (R00191, EC 3.1.4.17). Catalysed by 3',5'-cyclic-nucleotide phosphodiesterase: ACAN_0506.
dATP <=> dADP. dATP + Pyruvate <=> dADP + Phosphoenolpyruvate (R01138, EC 2.7.1.40). Catalysed by pyruvate kinase: pykF.
dADP <=> dAMP. ATP + dAMP <=> ADP + dADP (R01547, EC 2.7.4.3). Catalysed by adenylate kinase: adkII, adk.
dAMP <=> Deoxyadenosine. dAMP + H2O <=> Deoxyadenosine + Orthophosphate (R02088, EC 3.1.3.5). Catalysed by 5'/3'-nucleotidase: umpG.
ATP <=> dATP. ATP + Formate <=> dATP + CO2 + H2O (R11634, EC 1.1.98.6). Catalysed by ribonucleoside-triphosphate reductase (formate): nrdD2.
1-(5'-Phosphoribosyl)-5-amino-4-imidazolecarboxamide <=> 5-Amino-4-imidazolecarboxyamide. 1-(5'-Phosphoribosyl)-5-amino-4-imidazolecarboxamide + Diphosphate <=> 5-Amino-4-imidazolecarboxyamide + 5-Phospho-alpha-D-ribose 1-diphosphate (R04378, EC 2.4.2.7). Catalysed by adenine phosphoribosyltransferase: apt.
Hypoxanthine <=> Adenine. Adenine + H2O <=> Hypoxanthine + Ammonia (R01244, EC 3.5.4.2). Catalysed by adenine deaminase: add (ACAN_1993).
Dimethylallyl diphosphate <=> tRNA containing 6-isopentenyladenosine. Dimethylallyl diphosphate + tRNA adenine <=> Diphosphate + tRNA containing 6-isopentenyladenosine (R01122, EC 2.5.1.75). Catalysed by tRNA dimethylallyltransferase: miaA (ACAN_0114).
D-Fructose 1-phosphate <=> Glycerone phosphate. D-Fructose 1-phosphate <=> Glycerone phosphate + D-Glyceraldehyde (R02568, EC 4.1.2.13). Catalysed by fructose-bisphosphate aldolase, class II: fbaA.
CTP <=> CMP. CTP + H2O <=> CMP + Diphosphate (R00515, EC 3.6.1.-). Catalysed by nucleoside triphosphate pyrophosphatase: maf (ACAN_0349).
CMP <=> Cytidine. CMP + H2O <=> Cytidine + Orthophosphate (R00511, EC 3.1.3.5). Catalysed by 5'/3'-nucleotidase: umpG.
Cytidine <=> Cytosine. Cytidine + Orthophosphate <=> Cytosine + alpha-D-Ribose 1-phosphate (R02296, EC 2.4.2.2). Catalysed by purine/pyrimidine-nucleoside phosphorylase: ACAN_0906.
dUDP <=> dUMP. ATP + dUMP <=> ADP + dUDP (R02098, EC 2.7.4.9). Catalysed by dTMP kinase: tmk.
dUMP <=> dCMP. dCMP + H2O <=> dUMP + Ammonia (R01663, EC 3.5.4.12). Catalysed by dCMP deaminase: ACAN_0069.
dUTP <=> UTP. UTP + Formate <=> dUTP + CO2 + H2O (R11635, EC 1.1.98.6). Catalysed by ribonucleoside-triphosphate reductase (formate): nrdD2.
CTP <=> dCTP. CTP + Formate <=> dCTP + CO2 + H2O (R11636, EC 1.1.98.6). Catalysed by ribonucleoside-triphosphate reductase (formate): nrdD2.
Glutaconyl-1-CoA <=> Crotonoyl-CoA. Glutaconyl-1-CoA <=> Crotonoyl-CoA + CO2 (R03028, EC 1.3.8.6, 7.2.4.5). Catalysed by carboxybiotin decarboxylase: oadB.
L-Serine <=> 5,10-Methylenetetrahydromethanopterin. L-Serine + 5,6,7,8-Tetrahydromethanopterin <=> 5,10-Methylenetetrahydromethanopterin + Glycine + H2O (R09099, EC 2.1.2.1). Catalysed by glycine hydroxymethyltransferase: glyA2, glyA1.
D-Glycerate <=> 2-Hydroxy-3-oxopropanoate. D-Glycerate + NAD+ <=> 2-Hydroxy-3-oxopropanoate + NADH + H+ (R01745, EC 1.1.1.60). Catalysed by 2-hydroxy-3-oxopropionate reductase: ACAN_1237.
D-Glycerate <=> 2-Hydroxy-3-oxopropanoate. D-Glycerate + NADP+ <=> 2-Hydroxy-3-oxopropanoate + NADPH + H+ (R01747, EC 1.1.1.60). Catalysed by 2-hydroxy-3-oxopropionate reductase: ACAN_1237.
Chitobiose <=> N-Acetyl-D-glucosamine. Chitobiose + H2O <=> 2 N-Acetyl-D-glucosamine (R00022, EC 3.2.1.52). Catalysed by beta-N-acetylhexosaminidase: ACAN_2003.
Uroporphyrinogen I <=> Coproporphyrinogen I. Uroporphyrinogen I <=> Coproporphyrinogen I + 4 CO2 (R04972, EC 4.1.1.37). Catalysed by uroporphyrinogen decarboxylase: hemE.
Hydroxyproline <=> L-1-Pyrroline-3-hydroxy-5-carboxylate. Hydroxyproline + NAD+ <=> L-1-Pyrroline-3-hydroxy-5-carboxylate + NADH + H+ (R03291, EC 1.5.1.2). Catalysed by pyrroline-5-carboxylate reductase: proC.
Hydroxyproline <=> L-1-Pyrroline-3-hydroxy-5-carboxylate. Hydroxyproline + NADP+ <=> L-1-Pyrroline-3-hydroxy-5-carboxylate + NADPH + H+ (R03293, EC 1.5.1.2). Catalysed by pyrroline-5-carboxylate reductase: proC.
alpha-D-Ribose 1-phosphate <=> D-Ribose 5-phosphate (R01057, EC 5.4.2.2). Catalysed by phosphomannomutase / phosphoglucomutase: ACAN_0026.
UMP <=> UTP. UTP + H2O <=> UMP + Diphosphate (R00662, EC 3.6.1.-). Catalysed by nucleoside triphosphate pyrophosphatase: maf.
UMP <=> Uridine. UMP + H2O <=> Uridine + Orthophosphate (R00963, EC 3.1.3.5). Catalysed by 5'/3'-nucleotidase: umpG.
UMP <=> Uracil. UMP + Diphosphate <=> Uracil + 5-Phospho-alpha-D-ribose 1-diphosphate (R00966, EC 2.4.2.9). Catalysed by uracil phosphoribosyltransferase: upp (ACAN_1881).
Thiamin diphosphate <=> Thiamin triphosphate. Thiamin diphosphate + ADP <=> Thiamin triphosphate + AMP (R11319, EC 2.7.4.3). Catalysed by adenylate kinase: adkII, adk.
Inositol 1-phosphate <=> myo-Inositol. Inositol 1-phosphate + H2O <=> myo-Inositol + Orthophosphate (R01185, EC 3.1.3.25). Catalysed by myo-inositol-1(or 4)-monophosphatase: suhB, ACAN_1983.
Menaquinone <=> Menaquinol. Menaquinone + H+ + NADH <=> Menaquinol + NAD+ (R02964, EC 1.6.5.2). Catalysed by NAD(P)H dehydrogenase (quinone): ACAN_2637.
2-Polyprenyl-6-methoxy-1,4-benzoquinone <=> 2-Polyprenyl-3-methyl-6-methoxy-1,4-benzoquinone. 2-Polyprenyl-6-methoxy-1,4-benzoquinone + S-Adenosyl-L-methionine <=> 2-Polyprenyl-3-methyl-6-methoxy-1,4-benzoquinone + S-Adenosyl-L-homocysteine (R08774). Catalysed by demethylmenaquinone methyltransferase / 2-methoxy-6-polyprenyl-1,4-benzoquinol methylase: ubiE.
Links Ubiquinol and Ubiquinone. 2 Ubiquinol + Oxygen + 4 H+ <=> 2 Ubiquinone + 2 H2O + 4 H+ (R11325, EC 7.1.1.7). Catalysed by cytochrome bd ubiquinol oxidase subunit I: cioA (ACAN_2190); cytochrome bd ubiquinol oxidase subunit II: cioB (ACAN_2189).
Carboxynorspermidine <=> Norspermidine. Carboxynorspermidine <=> Norspermidine + CO2 (R09082, EC 4.1.1.96). Catalysed by carboxynorspermidine decarboxylase: nspC (ACAN_2177).
meso-2,6-Diaminoheptanedioate <=> UDP-N-acetylmuramoyl-L-alanyl-gamma-D-glutamyl-meso-2,6-diaminopimelate. ATP + UDP-N-acetylmuramoyl-L-alanyl-D-glutamate + meso-2,6-Diaminoheptanedioate <=> ADP + Orthophosphate + UDP-N-acetylmuramoyl-L-alanyl-gamma-D-glutamyl-meso-2,6-diaminopimelate (R02788, EC 6.3.2.13). Catalysed by UDP-N-acetylmuramoyl-L-alanyl-D-glutamate--2,6-diaminopimelate ligase: murE (ACAN_0675).
UDP-N-acetylmuramoyl-L-alanyl-gamma-D-glutamyl-meso-2,6-diaminopimelate <=> UDP-N-acetylmuramoyl-L-alanyl-D-glutamyl-6-carboxy-L-lysyl-D-alanyl-D-alanine. ATP + UDP-N-acetylmuramoyl-L-alanyl-gamma-D-glutamyl-meso-2,6-diaminopimelate + D-Alanyl-D-alanine <=> ADP + Orthophosphate + UDP-N-acetylmuramoyl-L-alanyl-D-glutamyl-6-carboxy-L-lysyl-D-alanyl-D-alanine (R04617, EC 6.3.2.10). Catalysed by UDP-N-acetylmuramoyl-tripeptide--D-alanyl-D-alanine ligase: murF (ACAN_0968).
